Glycine, serine and threonine metabolism in an organism or community that the file does not name
Subsystem of SRR9220487.asm1 (Gibbons-Lab/2021_microbiome_course_data), a genome-scale metabolic model of an organism or community that the file does not name. It holds 8 reactions and 15 genes.
The model file names no subsystems; reactions are grouped by the subsystem or pathway that their identifiers have in BiGG, VMH, KEGG or MetaCyc, so a group may be only a fragment of its pathway.

1. CHOLD3
   Choline + NADP+ => Betaine aldehyde + H+ + NADPH  (cytosol)
   Genes: k141_123_4 or k141_152_35

2. BEF
   Betaine aldehyde + FAD + H2O => FADH2 + Glycine betaine + H+  (cytosol)
   Genes: k141_2_60

3. Betaine-aldehyde dehydrogenase, EC 1.2.1.8
   Betaine aldehyde + H2O + NAD+ => Glycine betaine + 2 H+ + NADH  (cytosol)
   Genes: k141_149_153 or k141_2_59 or k141_91_161
   Rhea 15305, 15306; KEGG R02565; MetaNetX MNXR96237

4. DABAAT, EC 2.6.1.76
   L-2,4-Diaminobutanoate + 2-Oxoglutarate + H+ => L-Aspartate 4-semialdehyde + L-Glutamate  (cytosol)
   Genes: k141_33_105
   Rhea 11160, 11161; KEGG R06977; MetaNetX MNXR97074

5. Glycine-cleavage complex, EC 1.4.4.2
   Glycine + H+ + Lipoylprotein S2X => S Aminomethyldihydrolipoylprotein CH6NS2X + CO2  (cytosol)
   Genes: k141_64_66 or (k141_64_66 and k141_64_67) or (k141_64_66 and k141_64_68) or (k141_51_25 and k141_64_66 and k141_64_67)
   KEGG R03425; MetaNetX MNXR100067

6. 2-Oxobutanoate dehydrogenase, cytosolic
   2-Oxobutanoate + CoA + NAD+ => CO2 + NADH + Propanoyl-CoA  (cytosol)
   Genes: (k141_2_66 and k141_51_26) or (k141_51_25 and k141_51_26)
   Rhea 33223, 33224; MetaNetX MNXR102133

7. Serine racemase, EC 5.1.1.10, 5.1.1.18
   L-Serine <=> D-Serine  (cytosol)
   Genes: k141_107_86
   Rhea 10980, 10981; KEGG R00589; MetaNetX MNXR104348

8. L-serine ammonia-lyase, EC 4.3.1.15, 4.3.1.17, 4.3.1.19
   L-Serine => H+ + Ammonia + Pyruvate  (cytosol)
   Genes: k141_94_8
   Rhea 19169, 19170; KEGG R00220, R00223; MetaNetX MNXR104339

Genes: k141_2_60, k141_149_153, k141_2_59, k141_91_161, k141_123_4, k141_152_35, k141_33_105, k141_64_66, k141_64_67, k141_64_68, k141_51_25, k141_2_66, k141_51_26, k141_107_86, k141_94_8